Vitamin B12 metabolism in Escherichia coli 1827 70
Subsystem of AGORA2 Escherichia coli 1827 70, a genome-scale metabolic model of Escherichia coli 1827 70, version 2.01. It holds 21 reactions and 14 genes.

1. adenosylcobinamide amidohydrolase (ADCOBASr), EC 3.5.1.90
   adenosyl-cobyric acid + 1-Aminopropan-2-ol ⇌ Adenosyl cobinamide + H2O  (cytosol)
   Genes: WP_001300506.1

2. Adenosyl cobinamide kinase (ADOCBIK), EC 2.7.1.156
   Adenosyl cobinamide + ATP → Adenosyl cobinamide phosphate + ADP + H+  (cytosol)
   Genes: EC182770_RS22400 or (EC182770_RS03250 or WP_000951777.1)

3. Adenosyl cobinamide phosphate guanyltransferase (ACBIPGT), EC 2.7.1.156
   Adenosyl cobinamide phosphate + GTP + H+ → Adenosine-GDP-cobinamide + Diphosphate  (cytosol)
   Genes: 670888.3.4334_35.peg

4. Adenosylcobalamin 5-phosphate synthase (ADOCBLS), EC 3.1.3.73
   Adenosine-GDP-cobinamide + N1-(alpha-D-ribosyl)-5,6-dimethylbenzimidazole → Adenosylcobalamin + GMP + H+  (cytosol)
   Genes: 670888.3.4335_37.peg

5. cob(I)alamin adenosyltransferase (CBLAT), EC 2.5.1.17
   ATP + Cob(I)alamin + H+ ⇌ Adenosylcobalamin + triphosphate(5-)  (cytosol)

6. Cobinamide adenyltransferase (CBIAT), EC 2.5.1.17
   ATP + Cobinamide + H+ ⇌ Adenosyl cobinamide + triphosphate(5-)  (cytosol)
   Genes: EC182770_RS10100

7. Adenosyl cobinamide kinase (GTP) (ADOCBIK2), EC 2.7.1.156
   Adenosyl cobinamide + GTP → Adenosyl cobinamide phosphate + GDP + H+  (cytosol)
   Genes: EC182770_RS22400 or (EC182770_RS03250 or WP_000951777.1)

8. adenosylcobinamide-phosphate synthase (ADCPS1), EC 6.3.1.10
   adenosyl-cobyric acid + 1-Aminopropan-2-ol + ATP → Adenosyl cobinamide + ADP + H+ + phosphate  (cytosol)
   Genes: 670888.3.1733.peg

9. adenosylcobinamide-phosphate synthase (ADCPS2), EC 6.3.1.10
   adenosyl-cobyric acid + D-1-Aminopropan-2-ol O-phosphate + ATP → Adenosyl cobinamide phosphate + ADP + H+ + phosphate  (cytosol)
   Genes: 670888.3.1733.peg

10. precorrin-4 C11-methyltransferase (CPC4MT), EC 2.1.1.133
   S-Adenosyl-L-methionine + cobalt-precorrin 4 → S-Adenosyl-L-homocysteine + cobalt-precorrin 5 + H+  (cytosol)

11. S adenosyl L methionine precorrin 1 C methyltransferase (P1CM)
   S-Adenosyl-L-methionine + Precorrin 1 ⇌ S-Adenosyl-L-homocysteine + dihydrosirohydrochlorin  (cytosol)
   Genes: EC182770_RS14930

12. S adenosyl L methionine uroporphyrinogen III C methyltransferase (UPP3MT3)
   S-Adenosyl-L-methionine + Uroporphyrinogen III ⇌ S-Adenosyl-L-homocysteine + H+ + Precorrin 1  (cytosol)
   Genes: EC182770_RS14930

13. sirohydrochlorin dehydrogenase (NAD) (SHCHD2), EC 1.3.1.76, 2.1.1.107
   dihydrosirohydrochlorin + NAD+ → H+ + NADH + sirohydrochlorin  (cytosol)
   Genes: 670888.3.2884_1.peg or 670888.3.2884_1.peg

14. sirohydrochlorin ferrochelatase (SHCHF), EC 2.1.1.107, 1.3.1.76, 4.99.1.4
   Fe2+ + sirohydrochlorin → 3 H+ + Siroheme  (cytosol)
   Genes: EC182770_RS14930

15. precorrin-5 C1-methyltransferase (CPC5MT), EC 2.1.1.-
   S-Adenosyl-L-methionine + cobalt-precorrin 5 + H2O → Acetaldehyde + S-Adenosyl-L-homocysteine + cobalt-precorrin 6 + H+  (cytosol)

16. Oxygen Independent coproporphyrinogen-III oxidase (CPPPGO2), EC 1.3.99.22
   2 S-Adenosyl-L-methionine + Coproporphyrinogen III → 2 CO2 + 2 5-Deoxyadenosine + 2 L-methionine + Protoporphyrinogen IX  (cytosol)
   Genes: EC182770_RS12165

17. protoporphyrinogen oxidase (anaerobic) (PPPGO3), EC 1.3.3.4
   3 Fumarate + Protoporphyrinogen IX → Protoporphyrin + 3 Succinate  (cytosol)
   Genes: EC182770_RS12255

18. cob(II)yrinic acid a,c-diamide reductase (CYRDAR), EC 1.16.8.1
   2 Cob(II)yrinate a,c diamide + NADH → 2 Cob(I)yrinate a,c diamide + H+ + NAD+  (cytosol)

19. cob(I)yrinic acid a,c-diamide adenosyltransferase (CYRDAAT), EC 2.5.1.17
   ATP + Cob(I)yrinate a,c diamide + H+ → Adenosyl cobyrinate diamide + triphosphate(5-)  (cytosol)
   Genes: 670888.3.1954_31.peg

20. L threonine kinase (LTHRK), EC 2.7.1.177
   ATP + L-threonine → ADP + H+ + L-Threonine O-3-phosphate  (cytosol)

21. alpha-ribazole 5-phosphate phosphatase (RZ5PP), EC 3.1.3.-
   N1-(5-Phospho-alpha-D-ribosyl)-5,6-dimethylbenzimidazole + H2O → phosphate + N1-(alpha-D-ribosyl)-5,6-dimethylbenzimidazole  (cytosol)
   Genes: EC182770_RS06150

Genes: 670888.3.4334_35.peg, WP_001300506.1, 670888.3.1733.peg, EC182770_RS22400, EC182770_RS03250, WP_000951777.1, 670888.3.4335_37.peg, EC182770_RS10100, EC182770_RS12165, 670888.3.1954_31.peg, EC182770_RS14930, EC182770_RS12255, EC182770_RS06150, 670888.3.2884_1.peg